One subsystem of Gut microbiome atlas model msp_1088, a genome-scale metabolic model of Sutterella sp. UBA1442 (metagenomic species pangenome msp_1088): 3 reactions.
The model file names no subsystems; reactions are grouped by the subsystem or pathway that their identifiers have in BiGG, VMH, KEGG or MetaCyc, so a group may be only a fragment of its pathway.

1. rxn07804, EC 1.-.-.-
   2 NADPH + 2 H+ + Trinitrotoluene → H2O + 2 NADP + 4-Hydroxylamino-2,6-dinitrotoluene  (cytosol)

2. rxn07807, EC 1.-.-.-
   2 NADH + 2 H+ + Trinitrotoluene → H2O + 2 NAD + 4-Hydroxylamino-2,6-dinitrotoluene  (cytosol)

3. rxn07832, EC 1.-.-.-
   2 NADH + 2 H+ + Trinitrotoluene ⇌ H2O + 2 NAD + 2-Hydroxylamino-4,6-dinitrotoluene  (cytosol)

Subsystem: Nitrotoluene degradation